L-lactaldehyde degradation (anaerobic) in Diaphorobacter nitroreducens
Subsystem of Diaphorobacter-nitroreducens (paromita98/RECONSTRUCTION-OF-GENOME-SCALE-METABOLIC-MODEL), a genome-scale metabolic model of Diaphorobacter nitroreducens. It holds 4 reactions.

reaction | equation | compartment | EC | gene rule | PMID
rxn01305_c0: 1,2-Ethanediol:NAD+ oxidoreductase | NAD + 1,2-Ethanediol <-> H+ + NADH + Glycolaldehyde | cytosol | 1.1.1.77 | - | -
rxn01615_c0: Propane-1,2-diol:NAD+ oxidoreductase | NAD + 1,2-Propanediol <-> H+ + NADH + L-Lactaldehyde | cytosol | 1.1.1.77 | - | -
rxn15317_c0: (S)-Propane-1,2-diol:NAD+ oxidoreductase | NAD + (2S)-propane-1,2-diol <-> H+ + NADH + L-Lactaldehyde | cytosol | 1.1.1.77 | - | -
rxn02209_c0: (R)-Propane-1,2-diol:NAD+ oxidoreductase | NAD + (R)-1,2-Propanediol <-> H+ + NADH + D-Lactaldehyde | cytosol | 1.1.1.77 | - | -